Purine and Pyrimidine Biosynthesis in an organism or community that the file does not name
Subsystem of GCF_001718695.1 (allons42/eBiota), a genome-scale metabolic model of an organism or community that the file does not name. It holds 23 reactions and 27 genes.
The model file names no subsystems; reactions are grouped by the subsystem or pathway that their identifiers have in BiGG, VMH, KEGG or MetaCyc, so a group may be only a fragment of its pathway.

1. Adenylosuccinate synthase (ADSS), EC 6.3.4.4
   L-Aspartate + GTP + IMP → N6-(1,2-Dicarboxyethyl)-AMP + GDP + 2 H+ + Phosphate  (cytosol)
   Genes: WP_029226527.1 or WP_069239681.1

2. Adenylsuccinate lyase (ADSL1r), EC 4.3.2.2
   N6-(1,2-Dicarboxyethyl)-AMP ⇌ AMP + Fumarate  (cytosol)
   Genes: WP_060236248.1

3. Adenylosuccinate lyase (ADSL2r), EC 4.3.2.2
   (S)-2-[5-Amino-1-(5-phospho-D-ribosyl)imidazole-4-carboxamido]succinate ⇌ 5-Amino-1-(5-Phospho-D-ribosyl)imidazole-4-carboxamide + Fumarate  (cytosol)
   Genes: WP_060236248.1

4. Phosphoribosylaminoimidazolecarboxamide formyltransferase (AICART), EC 2.1.2.3
   10-Formyltetrahydrofolate + 5-Amino-1-(5-Phospho-D-ribosyl)imidazole-4-carboxamide ⇌ 5-Formamido-1-(5-phospho-D-ribosyl)imidazole-4-carboxamide + 5,6,7,8-Tetrahydrofolate  (cytosol)
   Genes: WP_010091365.1

5. IMP cyclohydrolase (IMPC), EC 3.5.4.10
   H2O + IMP ⇌ 5-Formamido-1-(5-phospho-D-ribosyl)imidazole-4-carboxamide  (cytosol)
   Genes: WP_010091365.1

6. Phosphoribosylglycinamide formyltransferase (GARFT), EC 2.1.2.2
   10-Formyltetrahydrofolate + N1-(5-Phospho-D-ribosyl)glycinamide ⇌ N2-Formyl-N1-(5-phospho-D-ribosyl)glycinamide + H+ + 5,6,7,8-Tetrahydrofolate  (cytosol)
   Genes: WP_059981248.1 or WP_069238760.1

7. Phosphoribosylformylglycinamidine synthase (PRFGS), EC 6.3.5.3
   ATP + N2-Formyl-N1-(5-phospho-D-ribosyl)glycinamide + L-Glutamine + H2O → ADP + 2-(Formamido)-N1-(5-phospho-D-ribosyl)acetamidine + L-Glutamate + H+ + Phosphate  (cytosol)
   Genes: WP_069238683.1

8. Phosphoribosylaminoimidazole synthase (PRAIS), EC 6.3.3.1
   ATP + 2-(Formamido)-N1-(5-phospho-D-ribosyl)acetamidine → ADP + 5-amino-1-(5-phospho-D-ribosyl)imidazole + 2 H+ + Phosphate  (cytosol)
   Genes: WP_010091456.1

9. Aspartate carbamoyltransferase (ASPCT), EC 2.1.3.2
   L-Aspartate + Carbamoyl phosphate → N-Carbamoyl-L-aspartate + H+ + Phosphate  (cytosol)
   Genes: WP_010091567.1 or WP_060077174.1

10. Dihydroorotase (DHORTS), EC 3.5.2.3
   (S)-Dihydroorotate + H2O ⇌ N-Carbamoyl-L-aspartate + H+  (cytosol)
   Genes: WP_059878788.1 or WP_060077174.1

11. CTP synthase (glutamine) (CTPS2), EC 6.3.4.2
   ATP + L-Glutamine + H2O + UTP → ADP + CTP + L-Glutamate + 2 H+ + Phosphate  (cytosol)
   Genes: WP_010091971.1

12. Dihydoorotic acid dehydrogenase (quinone8) (DHORD2)
   (S)-Dihydroorotate + Ubiquinone-8 → Orotate + Ubiquinol-8  (cytosol)
   Genes: WP_042583937.1

13. Orotate phosphoribosyltransferase (ORPT), EC 2.4.2.10
   Orotidine 5'-phosphate + Diphosphate ⇌ Orotate + 5-Phospho-alpha-D-ribose 1-diphosphate  (cytosol)
   Genes: WP_069239107.1

14. Glutamine phosphoribosyldiphosphate amidotransferase (GLUPRT), EC 2.4.2.14
   L-Glutamine + H2O + 5-Phospho-alpha-D-ribose 1-diphosphate → L-Glutamate + Diphosphate + 5-Phospho-beta-D-ribosylamine  (cytosol)
   Genes: WP_155121962.1

15. Phosphoribosylglycinamide synthase (PRAGSr), EC 6.3.4.13
   ATP + Glycine + 5-Phospho-beta-D-ribosylamine ⇌ ADP + N1-(5-Phospho-D-ribosyl)glycinamide + H+ + Phosphate  (cytosol)
   Genes: WP_059734037.1 or WP_069238596.1

16. GAR transformylase-T (GART), EC 2.1.2.-
   ATP + Formate + N1-(5-Phospho-D-ribosyl)glycinamide → ADP + N2-Formyl-N1-(5-phospho-D-ribosyl)glycinamide + H+ + Phosphate  (cytosol)
   Genes: WP_069238586.1

17. Dihydroorotic acid (menaquinone-8) (DHORD5)
   (S)-Dihydroorotate + Menaquinone 8 → Menaquinol 8 + Orotate  (cytosol)
   Genes: WP_042583937.1

18. Dihydoorotic acid dehydrogenase  irreversible (DHORDi), EC 1.3.99.11
   (S)-Dihydroorotate + O2 → Hydrogen peroxide + Orotate  (cytosol)
   Genes: WP_042583937.1

19. IMP dehydrogenase (IMPD), EC 1.1.1.205
   H2O + IMP + NAD+ → H+ + NADH + Xanthosine 5'-phosphate  (cytosol)
   Genes: WP_010095688.1 or WP_042584278.1 or WP_059531904.1 or WP_069239597.1 or WP_069239786.1

20. GMP synthase (GMPS), EC 6.3.5.2
   ATP + Ammonium + Xanthosine 5'-phosphate → AMP + GMP + 2 H+ + Diphosphate  (cytosol)
   Genes: WP_060231196.1

21. GMP synthase (GMPS2), EC 6.3.5.2
   ATP + L-Glutamine + H2O + Xanthosine 5'-phosphate → AMP + L-Glutamate + GMP + 2 H+ + Diphosphate  (cytosol)
   Genes: WP_060166077.1 or WP_060231196.1

22. Orotidine-5'-phosphate decarboxylase (OMPDC), EC 4.1.1.23
   H+ + Orotidine 5'-phosphate → CO2 + UMP  (cytosol)
   Genes: WP_069239046.1

23. Phosphoribosylaminoimidazolesuccinocarboxamide synthase (PRASCSi), EC 6.3.2.6
   5-amino-1-(5-phospho-D-ribosyl)imidazole-4-carboxylate + L-Aspartate + ATP → (S)-2-[5-Amino-1-(5-phospho-D-ribosyl)imidazole-4-carboxamido]succinate + ADP + H+ + Phosphate  (cytosol)
   Genes: WP_010090810.1